Model Exported from COBRA Toolbox (emilpaulitz/PCM): MetaCyc:L-Ndelta-acetylornithine biosynthesis
Organism: Arabidopsis thaliana
5 reactions and 4 genes.

1. ATP:L-glutamate 5-phosphotransferase, EC 2.7.2.11
   Adenosine 5-triphosphate + Glutamate + 2 H+, proton → Adenosine 5-diphosphate + L-gamma-glutamyl  (chloroplast)
   Rhea 14877, 14878; KEGG R00239; MetaNetX MNXR100277

2. L-glutamate-5-semialdehyde:NADP+ 5-oxidoreductase (phosphorylating), EC 1.2.1.41
   NADPH + L-gamma-glutamyl → NADP+ + Orthophosphate + H+, proton + L-glutamic  (chloroplast)
   Rhea 19541, 19542; KEGG R03313; MetaNetX MNXR99896

3. (spontaneous)
   L-glutamic ⇌ H2O, water + H+, proton + (S)-1-pyrroline-5-carboxylate  (chloroplast)
   Rhea 28234, 28235; KEGG R03314; MetaNetX MNXR153703

4. L-arginine amidinohydrolase, EC 3.5.3.1
   H2O, water + L-Arginine ⇌ L-Ornithine + Urea  (chloroplast)
   Genes: ARGAH2
   Rhea 20569, 20570; KEGG R00551; MetaNetX MNXR95945
   Note: Imported from aragem model, gpr from Uniprot

5. L-ornithine:2-oxo-acid aminotransferase, EC 2.6.1.13
   alpha-Ketoglutarate, 2-Oxoglutarate + L-Ornithine + H+, proton ⇌ Glutamate + L-glutamic  (chloroplast)
   Genes: GRMZM2G119583_T02.CDS or GRMZM2G119583_T01.CDS or GRMZM2G005973_T01.CDS
   Rhea 25160, 25161; KEGG R00667; MetaNetX MNXR102220
   Note: Evidence and GPR from Uniprot or BRENDA